Exchange and demand reactions in Chlorobium phaeobacteroides DSM 266
Subsystem of EMBL GEMs Chlorobium phaeobacteroides DSM 266, a genome-scale metabolic model of Chlorobium phaeobacteroides DSM 266. It holds 138 reactions.

Boundary reactions, extracellular space, both ways: (S)-Propane-1,2-diol; H2O; H+; 2-Oxobutanoate; 2-Phosphoglycolate; L-Leucine; 3-Methylbutanoic acid; 3-Oxoadipate; 4-Hydroxybenzaldehyde; 4-Hydroxy-benzyl alcohol; 4-Hydroxybenzoate; 4-Hydroxy-L-threonine; Chloride; 5-Methylthio-D-ribose; 4-Aminobutanoate; Acetaldehyde; Acetate; Phosphate; Ammonium; D-Alanyl-D-alanine; L-Asparagine; D-Alanine; L-Arginine; Cys-Gly; N-Acetyl-D-glucosamine(anhydrous)N-Acetylmuramic acid; Fe3+; L-Lysine; L-Phenylalanine; Arsenite; Arsenate; Potassium; L-Proline; Methanol; Butanol; Butanesulfonate; Butyrate (n-C4:0); Benzoate; Calcium; Citrate; Magnesium; Mn2+; Co2+; Zinc; Formate; Oxalate; CO2; Carbon monoxide; Cu2+; Cu+; O2; L-Glutamate; Dodecanoate (n-C12:0); Dimethyl sulfide; Dimethyl sulfoxide; Phosphoethanolamine KDO(2)-lipid (A); D-Galacturonate; Hexadecanoate (n-C16:0); Octadecenoate (n-C18:1); Tetradecanoate (n-C14:0); Ethanesulfonate; Ethanol; H2; Fe2+; Enterochelin; Fe-enterobactin; D-Fructose; Sn-Glycero-3-phosphoethanolamine; Galactitol; D-Glucuronate; (R)-Glycerate; Glycerol; 3-hydroxy tetradecanoate (n-C14:0); 4-Amino-4-deoxy-L-arabinose modified core oligosaccharide lipid A (G. metallireducens, variant 1); 4-Amino-4-deoxy-L-arabinose modified core oligosaccharide lipid B (G. metallireducens, variant 1); 4-Amino-4-deoxy-L-arabinose modified core oligosaccharide lipid A (G. metallireducens, variant 2); Guanine; Hydrogen sulfide; Protoheme; 4-Hydroxyphenylacetate; Hypoxanthine; Taurine; Isobutyrate; Indole 3 acetaldehyde; L-Isoleucine; Myo-Inositol; Isethionic acid; KDO(2)-lipid IV(A); KDO(2)-lipid IV(B); L-alanine-L-glutamate; L-Cysteate; KDO(2)-lipid (A); KDO(2)-lipid (B); L-Lactate; Two linked disacharide pentapeptide murein units (uncrosslinked, middle of chain); Two disacharide linked murein units, pentapeptide crosslinked tetrapeptide (A2pm->D-ala) (middle of chain); Two disacharide linked murein units, pentapeptide corsslinked tripeptide (A2pm->A2pm) (middle of chain); Three linked disacharide pentapeptide murein units (uncrosslinked, middle of chain); Three disacharide linked murein units (pentapeptide crosslinked tetrapeptide (A2pm->D-ala) tetrapeptide corsslinked tetrapeptide (A2pm->D-ala)) (middle of chain); Two disacharide linked murein units, tetrapeptide corsslinked tetrapeptide (A2pm->D-ala) (middle of chain); Three disacharide linked murein units (tetrapeptide crosslinked tetrapeptide (A2pm->D-ala) & tetrapeptide corsslinked tetrapeptide (A2pm->D-ala)) (middle of chain); Two linked disacharide pentapeptide and tetrapeptide murein units (uncrosslinked, middle of chain); Two linked disacharide tetrapeptide murein units (uncrosslinked, middle of chain); Two linked disacharide tetrapeptide and tripeptide murein units (uncrosslinked, middle of chain); Two linked disacharide pentapeptide and tripeptide murein units (uncrosslinked, middle of chain); Molybdate; Undecaprenyl-diphospho-N-acetylmuramoyl-(N-acetylglucosamine)-L-ala-D-glu-meso-2,6-diaminopimeloyl-D-ala-D-ala; Undecaprenyl diphosphate; Methanesulfonate; Nitrogen; Nitrite; Nitrate; Nitric oxide; Undecaprenyl diphosphate galactose-rhamnose-mannose-abequose-acetyl; Phenylacetic acid; Phthiocerol dimycocerosate A (Mtb); Propanal; Propionate (n-C3:0); 1-Propanol; L-Prolinylglycine; Putrescine; Pyridoxine; Pyruvate; Sulfate; L-Valine; Spermidine; Shikimate; Sulfite; Sulfur; Sulfoacetate; Toluene; Trehalose; Thiosulfate; Undecaprenyl phosphate.

Boundary reactions, cytosol, leaves the system: P-Cresol; 5'-deoxyribose; Lipoate (protein bound); Molybdate; Siroheme.